HOT1A3_Majority_nogap_model_SEED_model (wosnat/HOT1A3-model): Geraniol degradation
Organism: an organism or community that the file does not name
4 reactions and 7 genes.
The model file names no subsystems; reactions are grouped by the subsystem or pathway that their identifiers have in BiGG, VMH, KEGG or MetaCyc, so a group may be only a fragment of its pathway.

reaction | equation | compartment | EC | gene rule | PMID
rxn07882_c0: 3-hydroxy-5-methylhex-4-enoyl-CoA hydro-lyase | H2O + (2E)-5-Methylhexa-2,4-dienoyl-CoA <=> 3-Hydroxy-5-methylhex-4-enoyl-CoA | cytosol_0 | 4.2.1.-, 4.2.1.17 | ACZ81_RS00075 or ACZ81_RS08710 or ACZ81_RS02650 | -
rxn07883_c0: 3-hydroxy-5-methylhex-4-enoyl-CoA:NAD+ oxidoreductase | NAD + 3-Hydroxy-5-methylhex-4-enoyl-CoA <=> NADH + H+ + 5-Methyl-3-oxo-4-hexenoyl-CoA | cytosol_0 | 1.1.1.35 | ACZ81_RS02650 | -
rxn07884_c0: 3-methylcrotonyl-CoA:acetyl-CoA C-acyltransferase | CoA + 5-Methyl-3-oxo-4-hexenoyl-CoA <=> Acetyl-CoA + H+ + Dimethylacryloyl-CoA | cytosol_0 | 2.3.1.-, 2.3.1.16 | ACZ81_RS05380 or ACZ81_RS05590 or ACZ81_RS04785 or ACZ81_RS13790 | -
rxn07880_c0: 7-methyl-3-oxo-6-octenoyl-CoA:acetyl-CoA C-acyltransferase | CoA + 7-Methyl-3-oxo-6-octenoyl-CoA <=> Acetyl-CoA + 5-Methylhex-4-enoyl-CoA | cytosol_0 | 2.3.1.-, 2.3.1.16 | ACZ81_RS05380 or ACZ81_RS13790 or ACZ81_RS05590 or ACZ81_RS04785 | -

Genes: ACZ81_RS00075, ACZ81_RS08710, ACZ81_RS02650, ACZ81_RS05380, ACZ81_RS05590, ACZ81_RS04785, ACZ81_RS13790